esiliculosus (AuReMe/aureme_docker): L-tryptophan degradation XI (mammalian, via kynurenine)
Organism: an organism or community that the file does not name
4 reactions and 1 gene.
The model file names no subsystems; reactions are grouped by the subsystem or pathway that their identifiers have in BiGG, VMH, KEGG or MetaCyc, so a group may be only a fragment of its pathway.

- 2-oxoglutarate + 3-hydroxy-L-kynurenine ⇌ 4-(2-amino-3-hydroxyphenyl)-2,4-dioxobutanoate + L-glutamate in the cytosol. 3-hydroxy-L-kynurenine-oxoglutarate transaminase, encoded by Ec-00_001230.
- 4-(2-amino-3-hydroxyphenyl)-2,4-dioxobutanoate → H2O + xanthurenate + H+ in the cytosol. rxn02780, no gene assigned.
- L-kynurenine + 2-oxoglutarate ⇌ L-glutamate + 4-(2-aminophenyl)-2,4-dioxobutanoate in the cytosol. L-Kynurenine:2-oxoglutarate aminotransferase, encoded by Ec-00_001230.
- 4-(2-aminophenyl)-2,4-dioxobutanoate → H2O + kynurenate + H+ in the cytosol. rxn02467, no gene assigned.